Organism: Bos taurus
Category: Metabolic

Summary:
A triglyceride (TG, triacylglycerol, TAG, or triacylglyceride) is an ester derived from glycerol and three fatty acids. Triglycerides are the main constituents of body fat in humans and other animals, as well as vegetable fat. They are also present in the blood to enable the bidirectional transference of adipose fat and blood glucose from the liver, and are a major component of human skin oils (Wikipedia). De novo biosynthesis of triglycerides is also known as the phosphatidic acid pathway, and it is mainly associated with the liver and adipose tissue. All membrane-localized enzymes are coloured dark green in the image. First, dihydroxyacetone phosphate (or glycerone phosphate) from glycolysis is used by the cytosolic enzyme glycerol-3-phosphate dehydrogenase [NAD(+)] to synthesize sn-glycerol 3-phosphate. Second, the mitochondrial outer membrane enzyme glycerol-3-phosphate acyltransferase esterifies an acyl-group to the sn-1 position of sn-glycerol 3-phosphate to form 1-acyl-sn-glycerol 3-phosphate (lysophosphatidic acid or LPA). The next three steps are localized to the endoplasmic reticulum membrane. The enzyme 1-acyl-sn-glycerol-3-phosphate acyltransferase converts LPA into phosphatidic acid (1,2-diacyl-sn-glycerol 3-phosphate) by esterifying an acyl-group to the sn-2 position of the glycerol backbone. Next, magnesium-dependent phosphatidate phosphatase catalyzes the conversion of phosphatidic acid into diacylglycerol. Last, the enzyme diacylglycerol O-acyltransferase synthesizes triacylglycerol from diacylglycerol and a fatty acyl-CoA.

Reactions:
1. NADH + Dihydroxyacetone phosphate + Hydrogen Ion => NAD + Glycerol 3-phosphate; enzyme: Glycerol-3-phosphate dehydrogenase [NAD(+)], cytoplasmic (GPD1)
2. Palmityl-CoA + Glycerol 3-phosphate => Coenzyme A + LPA(16:0/0:0); enzyme: Dihydroxyacetone phosphate acyltransferase (GNPAT)
3. Transport: LPA(16:0/0:0) [Mitochondrial Outer Membrane] => LPA(16:0/0:0) [Endoplasmic Reticulum Membrane]
4. LPA(16:0/0:0) + cis-Vaccenoyl-CoA => Coenzyme A + PA(16:0/18:1(11Z)); enzyme: 1-acyl-sn-glycerol-3-phosphate acyltransferase alpha (AGPAT1)
5. Water + PA(16:0/18:1(11Z)) => DG(16:0/18:1(11Z)/0:0) + Phosphate; enzyme: Lipin 1 (LPIN1)
6. DG(16:0/18:1(11Z)/0:0) + Meadoyl-CoA => Coenzyme A + TG(16:0/18:1(11Z)/20:3(5Z,8Z,11Z)); enzyme: Diacylglycerol O-acyltransferase 1 (DGAT1)

Linked pathways:
Glycolysis via Dihydroxyacetone phosphate

Proteins:
Glycerol-3-phosphate dehydrogenase [NAD(+)], cytoplasmic (GPD1, Q5EA88); Dihydroxyacetone phosphate acyltransferase (GNPAT, A4IF87); Lipin 1 (LPIN1, E1BPE8); Diacylglycerol O-acyltransferase 1 (DGAT1, Q8MK44); 1-acyl-sn-glycerol-3-phosphate acyltransferase alpha (AGPAT1, Q95JH2)

Metabolites:
Coenzyme A; DG(16:0/18:1(11Z)/0:0); Dihydroxyacetone phosphate; Glycerol 3-phosphate; Hydrogen Ion; LPA(16:0/0:0); Meadoyl-CoA; NAD; NADH; PA(16:0/18:1(11Z)); Palmityl-CoA; Phosphate; TG(16:0/18:1(11Z)/20:3(5Z,8Z,11Z)); Water; cis-Vaccenoyl-CoA

Pathway: De Novo Triacylglycerol Biosynthesis TG(16:0/18:1(11Z)/20:3(5Z,8Z,11Z)) (SMP0073955, PW074971)